EMBL GEMs Sellimonas intestinalis BR72: Lysine biosynthesis
Organism: Sellimonas intestinalis BR72
3 reactions and 2 genes.
The model file names no subsystems; reactions are grouped by the subsystem or pathway that their identifiers have in BiGG, VMH, KEGG or MetaCyc, so a group may be only a fragment of its pathway.

- Acetyl-CoA + H2O + 2,3,4,5-Tetrahydrodipicolinate -> CoA + N-Acetyl-L-2-amino-6-oxopimelate in the cytosol. L-2,3,4,5-tetrahydrodipicolinate N2-acetyltransferase (EC 2.3.1.89), encoded by ACI3DL_RS11100.
- L-Glutamate + N-Acetyl-L-2-amino-6-oxopimelate <-> 2-Oxoglutarate + N6-Acetyl-LL-2,6-diaminoheptanedioate in the cytosol. E N-acetyl-L,L-diaminopimelate aminotransferase (EC 2.6.1.-), encoded by ACI3DL_RS03775.
- H2O + N6-Acetyl-LL-2,6-diaminoheptanedioate <-> LL-2,6-Diaminoheptanedioate + Acetate in the cytosol. N-acetyl-L,L-diaminopimelate deacetylase (EC 3.5.1.47), no gene assigned.

Genes: ACI3DL_RS03775, ACI3DL_RS11100